One subsystem of reduced_model_S34 (LewisLabUCSD/iCHO3K), a genome-scale metabolic model of an organism or community that the file does not name: 61 reactions and 28 genes.

1. acetoacetate intracellular transport unknown mechanism
   acetoacetate [cytosol] <-> acetoacetate [peroxisome]

2. acetaldehyde peroxisomal diffusion
   acetaldehyde [peroxisome] <-> acetaldehyde [cytosol]

3. intracellular transport (peroxisome)
   Dihydroxyacetone phosphate acyl ester [cytosol] <-> Dihydroxyacetone phosphate acyl ester [peroxisome]

4. ADP transporter, peroxisomal
   adp c10h12n5o10p2 [cytosol] <-> adp c10h12n5o10p2 [peroxisome]
   Genes: Slc25a17

5. AKG transporter, peroxisome
   2-oxoglutarate [cytosol] <-> 2-oxoglutarate [peroxisome]

6. Active transport
   2-oxoglutarate [cytosol] + isocitrate [peroxisome] <-> isocitrate [cytosol] + 2-oxoglutarate [peroxisome]

7. Oxoglutarate/isocitrate carrier, mitochondrial
   2-oxoglutarate [cytosol] + isocitrate [mitochondrion] <-> 2-oxoglutarate [mitochondrion] + isocitrate [cytosol]
   Genes: Slc25a1

8. AMP transporter, peroxisome
   amp c10h12n5o7p [cytosol] <-> amp c10h12n5o7p [peroxisome]
   Genes: Slc25a17

9. fatty acid intracellular transport
   atp c10h12n5o13p3 [cytosol] + h2o [cytosol] + arachidyl coenzyme a [cytosol] -> H+ [cytosol] + phosphate [cytosol] + adp c10h12n5o10p2 [cytosol] + arachidyl coenzyme a [peroxisome]
   Genes: Slc27a1 or Slc27a4 or Cd36

10. D-aspartate transport, peroxisomal
   d-aspartate(1-) [peroxisome] <-> d-aspartate(1-) [cytosol]

11. fatty acid intracellular transport
   atp c10h12n5o13p3 [cytosol] + h2o [cytosol] + clupanodonyl coa [cytosol] -> H+ [cytosol] + phosphate [cytosol] + adp c10h12n5o10p2 [cytosol] + clupanodonyl coa [peroxisome]

12. coenzyme A transport, peroxisomal
   CoA [cytosol] <-> CoA [peroxisome]
   Genes: Slc25a17

13. EDRxns038
   (5z,9e,14z)-(8xi,11r,12s)-11,12-epoxy-8-hydroxyicosa-5,9,14-trienoate [peroxisome] <-> (5z,9e,14z)-(8xi,11r,12s)-11,12-epoxy-8-hydroxyicosa-5,9,14-trienoate [extracellular space]
   Genes: Slc27a1

14. fatty acid intracellular transport
   atp c10h12n5o13p3 [cytosol] + h2o [cytosol] + eicosatetranoyl coenzyme a [cytosol] -> H+ [cytosol] + phosphate [cytosol] + adp c10h12n5o10p2 [cytosol] + eicosatetranoyl-coa; (8z,11z,14z,17z)-eicosatetraenoyl-coa [peroxisome]
   Genes: Abcd1 and Abcd2

15. ethanol reversible peroxisomal transport
   ethanol [cytosol] <-> ethanol [peroxisome]

16. FADH2 transporter, peroxisomal
   FADH2 [cytosol] <-> FADH2 [peroxisome]

17. FAD transporter, peroxisomal
   FAD [cytosol] <-> FAD [peroxisome]
   Genes: Slc25a17

18. formyl coa transport
   formyl-coa(4-) [peroxisome] <-> formyl-coa(4-) [cytosol]

19. lipid, flip-flop intracellular transport
   farnesyl diphosphate [peroxisome] <-> farnesyl diphosphate [endoplasmic reticulum]

20. fatty acid intracellular transport
   hexacosanoyl coa n c260coa c47h82n7o17p3s [cytosol] <-> hexacosanoyl coa n c260coa c47h82n7o17p3s [peroxisome]

21. 7Alpha-Hydroxycholest-4-En-3-One 12Alpha-Hydroxylase
   (25r)-3alpha,7alpha,12alpha-trihydroxy-5beta-cholestan-26-oyl coenzyme a [cytosol] <-> 3alpha,7alpha,12alpha-trihydroxy-5beta-cholestanoyl-coa [peroxisome]
   Genes: LOC100770995

22. HMR_3017
   atp c10h12n5o13p3 [cytosol] + h2o [cytosol] + 13z-eicosenoyl coenzyme a [cytosol] -> H+ [cytosol] + phosphate [cytosol] + adp c10h12n5o10p2 [cytosol] + 13z-eicosenoyl coenzyme a [peroxisome]
   Genes: Idh3g or Pdzd4 or Abcd1 or Slc6a8 or Pnck or Dusp9 or Ssr4 or Srpk3 or Bcap31 or Plxnb3 or L1cam

23. HMR 3023
   17z-hexacosenoyl coenzyme a [cytosol] -> 17z-hexacosenoyl coenzyme a [peroxisome]
   Genes: Abcd1

24. hypoxanthine diffusion in peroxisome
   hypoxanthine [cytosol] -> hypoxanthine [peroxisome]

25. Transport reaction for malate
   (s)-malate(2-) [peroxisome] <-> (s)-malate(2-) [cytosol]

26. NADH transporter, peroxisome
   NADH [cytosol] <-> NADH [peroxisome]
   Genes: Slc25a17

27. transport of NAD into peroxisome
   NAD+ [peroxisome] <-> NAD+ [cytosol]

28. ammonia peroxisomal transport
   ammonium [cytosol] <-> ammonium [peroxisome]
   Genes: Pxmp2 or Pex11a or LOC100771214

29. superoxide anion transport via diffusion (peroxisome)
   superoxide anion [cytosol] <-> superoxide anion [peroxisome]

30. fatty acid intracellular transport
   atp c10h12n5o13p3 [cytosol] + h2o [cytosol] + 9-octadecenoyl-coa; cis-9-octadecenoyl-coa [cytosol] <-> H+ [cytosol] + phosphate [cytosol] + adp c10h12n5o10p2 [cytosol] + 9-octadecenoyl coenzyme a [peroxisome]

31. Phosphate transporter, peroxisome
   phosphate [cytosol] <-> phosphate [peroxisome]

32. pristcoa peroxisomal transport
   pristanoyl-coa; 2,6,10,14-tetramethylpentadecanoyl-coa [peroxisome] <-> pristanoyl-coa; 2,6,10,14-tetramethylpentadecanoyl-coa [cytosol]

33. Sterol carrier protein 2
   phytanoyl-coa(4-) [cytosol] <-> phytanoyl-coa(4-) [peroxisome]
   Genes: Scp2

34. Sterol carrier protein 2
   4,8 dimethylnonanoyl-coa [cytosol] <-> 4,8 dimethylnonanoyl-coa [peroxisome]
   Genes: Scp2

35. succinate transporter, peroxisome
   succinate [cytosol] <-> succinate [peroxisome]

36. SameRxns136
   spermine(4+) [peroxisome] <-> spermine c10h30n4 [extracellular space]

37. SameRxns137
   spermine dialdehyde [peroxisome] <-> spermine dialdehyde [extracellular space]

38. fatty acid intracellular transport
   tetracosahexaenoyl coenzyme a [cytosol] <-> tetracosahexaenoyl coenzyme a [peroxisome]

39. fatty acid intracellular transport
   tetracosapentaenoyl coenzyme a, n-6 [cytosol] <-> tetracosapentaenoyl coenzyme a, n-6 [peroxisome]

40. fatty acid intracellular transport
   tetracosatetraenoyl coenzyme a [cytosol] <-> tetracosatetraenoyl coenzyme a [peroxisome]

41. urate export from peroxisome
   urate c5h4n4o3 [peroxisome] -> urate c5h4n4o3 [cytosol]

42. Neurotransmitter:Sodium Symporter (NSS) TCDB:2.A.22.3.3
   taurine c2h7no3s [cytosol] -> taurine c2h7no3s [peroxisome]
   Genes: Slc6a6

43. MCT 1 Transport reaction
   (r)-mevalonate; 3,5-dihydroxy-3-methylvaleric acid [cytosol] <-> (r)-mevalonate; 3,5-dihydroxy-3-methylvaleric acid [peroxisome]
   Genes: Slc16a1

44. ATP-binding Cassette (ABC) TCDB:3.A.1.203.3
   atp c10h12n5o13p3 [cytosol] + h2o [cytosol] + arachidonic acid [cytosol] -> H+ [cytosol] + phosphate [cytosol] + adp c10h12n5o10p2 [cytosol] + arachidonic acid [peroxisome]
   Genes: Abca1

45. ATP-binding Cassette (ABC) TCDB:3.A.1.203.3
   atp c10h12n5o13p3 [cytosol] + h2o [cytosol] + linoleic coenzyme a [cytosol] -> H+ [cytosol] + phosphate [cytosol] + adp c10h12n5o10p2 [cytosol] + linoleic coenzyme a [peroxisome]
   Genes: Abcd1

46. Major Facilitator(MFS) TCDB:2.A.1.13.1
   H+ [peroxisome] + (s)-lactate [peroxisome] <-> H+ [cytosol] + (s)-lactate [cytosol]
   Genes: Slc16a1

47. ATP-binding Cassette (ABC) TCDB:3.A.1.203.1
   atp c10h12n5o13p3 [cytosol] + h2o [cytosol] + 3alpha,7alpha,12alpha-trihydroxy-5beta-cholestanoate [cytosol] -> H+ [cytosol] + phosphate [cytosol] + adp c10h12n5o10p2 [cytosol] + 3alpha,7alpha,12alpha-trihydroxy-5beta-cholestanoate [peroxisome]
   Genes: Abcd3

48. ATP-binding Cassette (ABC) TCDB:3.A.1.203.1
   atp c10h12n5o13p3 [cytosol] + h2o [cytosol] + 3alpha,7alpha-dihydroxy-5beta-cholestanate [cytosol] -> H+ [cytosol] + phosphate [cytosol] + adp c10h12n5o10p2 [cytosol] + 3alpha,7alpha-dihydroxy-5beta-cholestanate [peroxisome]
   Genes: Abcd3

49. Transport of 25(r)tetrahca coenzyme a, peroxisomal
   25(r)tetrahca coenzyme a [cytosol] <-> 25(r)tetrahca coenzyme a [peroxisome]

50. Transport of 3,7,24thca coenzyme a, peroxisomal
   3,7,24thca coenzyme a [cytosol] <-> 3,7,24thca coenzyme a [peroxisome]

51. HMR_7596
   o-alkylglycerone phosphate(2-) [cytosol] <-> o-alkylglycerone phosphate(2-) [peroxisome]

52. HMR_2575
   5,8,11,14,17-eicosapentenoic acid [cytosol] <-> 5,8,11,14,17-eicosapentenoic acid [peroxisome]

53. Transport of Bytyrylcarnitine from Peroxisomes
   butyryl carnitine [peroxisome] <-> butyryl carnitine [cytosol]
   Genes: Slc25a20

54. Esterification of Butyrylcoa to Butyrylcarnitine for Transport
   butanoyl-coa + l-carnitine <-> CoA + butyryl carnitine  (peroxisome)
   Genes: Crot

55. Esterification of Of Hexanoylcoa for Transport into Cytosol
   l-carnitine + hexanoyl-coa (n-c6:0coa) <-> CoA + hexanoyl carnitine  (peroxisome)
   Genes: Crot

56. Transport of Hexanoylcarnitine into Cytosol
   hexanoyl carnitine [peroxisome] <-> hexanoyl carnitine [cytosol]
   Genes: Slc25a20

57. carnitine-propcarnitine carrier, peroxisomal
   l-carnitine [cytosol] + propionyl-carnitine [peroxisome] -> l-carnitine [peroxisome] + propionyl-carnitine [cytosol]

58. carnitine/acyl carnitine translocase, peroxisome
   l-carnitine [peroxisome] + Malonylcarnitine [cytosol] -> l-carnitine [cytosol] + Malonylcarnitine [peroxisome]

59. carnitine/acyl carnitine translocase, peroxisome
   l-carnitine [cytosol] + octanoyl carnitine [peroxisome] -> l-carnitine [peroxisome] + octanoyl carnitine [cytosol]
   Genes: Crot

60. carnitine/acyl carnitine translocase, peroxisome
   l-carnitine [cytosol] + linoleyl carnitine [peroxisome] -> l-carnitine [peroxisome] + linoleyl carnitine [cytosol]

61. carnitine/acyl carnitine translocase, ER
   l-carnitine [cytosol] + c20:4 carnitine [endoplasmic reticulum] <-> l-carnitine [endoplasmic reticulum] + c20:4 carnitine [cytosol]

Subsystem: TRANSPORT, PEROXISOMAL